Methionine Metabolism in an organism or community that the file does not name
Subsystem of JX_bin_10_pep (JianfengLiu1/Biohydrogen_GEMs_iMeta), a genome-scale metabolic model of an organism or community that the file does not name. It holds 19 reactions and 10 genes.
The model file names no subsystems; reactions are grouped by the subsystem or pathway that their identifiers have in BiGG, VMH, KEGG or MetaCyc, so a group may be only a fragment of its pathway.

1. Homoserine O trans acetylase (HSERTA), EC 2.3.1.31
   Acetyl-CoA + L-Homoserine → O Acetyl L homoserine + CoA  (cytosol)
   Genes: JX_bin_10_GM000747

2. O acetylhomoserine  thiol  lyase (AHSERL), EC 2.5.1.49
   O Acetyl L homoserine + Methanethiol → Acetate + H+ + L-Methionine  (cytosol)
   Genes: JX_bin_10_GM000748

3. HCYSS2
   Acetate + H+ + L-Homocysteine + Sulfite + Oxidized thioredoxin → O Acetyl L homoserine + Reduced thioredoxin + Thiosulfate  (cytosol)

4. O acetylhomoserine  thiol  lyase (AHSERL2), EC 2.5.1.49
   O Acetyl L homoserine + Hydrogen sulfide → Acetate + H+ + L-Homocysteine  (cytosol)
   Genes: JX_bin_10_GM000748

5. Adenosylhomocysteinase (AHCi), EC 3.3.1.1
   S-Adenosyl-L-homocysteine + H2O ⇌ Adenosine + L-Homocysteine  (cytosol)
   Genes: JX_bin_10_GM000667

6. Homocysteine S-methyltransferase (HCYSMT), EC 2.1.1.10
   S-Adenosyl-L-methionine + L-Homocysteine → S-Adenosyl-L-homocysteine + H+ + L-Methionine  (cytosol)
   Genes: JX_bin_10_GM001145

7. S-adenosylhomocysteine nucleosidase (AHCYSNS), EC 3.2.2.9
   S-Adenosyl-L-homocysteine + H2O → Adenine + S-Ribosyl-L-homocysteine  (cytosol)
   Genes: JX_bin_10_GM000667

8. S-ribosylhomocysteine cleavage enzyme (RHCCE), EC 4.4.1.21
   S-Ribosyl-L-homocysteine → 4,5-dihydroxy-2,3-pentanedione + L-Homocysteine  (cytosol)
   Genes: JX_bin_10_GM000664

9. 4,5-dihydroxy-2,3-pentanedione cyclization (spontaneous) (DHPTDCs2)
   4,5-dihydroxy-2,3-pentanedione → (2R,4S)-2-methyl-2,4-dihydroxydihydrofuran-3-one  (cytosol)
   Genes: none (spontaneous)

10. (2R,4S)-2-methyl-2,3,3,4-tetrahydroxytetrahydrofuran synthesis (spontaneous) (MTHTHFSs)
   H2O + (2R,4S)-2-methyl-2,4-dihydroxydihydrofuran-3-one → (2R,4S)-2-methyl-2,3,3,4-tetrahydroxytetrahydrofuran  (cytosol)
   Genes: none (spontaneous)

11. Methionine adenosyltransferase (METAT), EC 2.5.1.6
   ATP + H2O + L-Methionine → S-Adenosyl-L-methionine + Phosphate + Diphosphate  (cytosol)
   Genes: JX_bin_10_GM000713

12. Methionine g lyase (METGL), EC 4.4.1.11
   H2O + L-Methionine → 2-Oxobutanoate + Methanethiol + Ammonium  (cytosol)

13. Methionine oxidation (spontaneous) (METOX1s)
   Hydrogen peroxide + L-Methionine → H2O + L-Methionine Sulfoxide  (cytosol)
   Genes: none (spontaneous)

14. L-methionine-S-oxide reductase (METSOXR1), EC 1.8.4.13, 1.8.4.14
   L-Methionine Sulfoxide + Reduced thioredoxin → H2O + L-Methionine + Oxidized thioredoxin  (cytosol)
   Genes: JX_bin_10_GM000219 or JX_bin_10_GM000474 or JX_bin_10_GM001005 or (JX_bin_10_GM000474 and JX_bin_10_GM001005)

15. Methionine oxidation 2 (spontaneous) (METOX2s)
   Hydrogen peroxide + L-Methionine → H2O + L-methionine-R-sulfoxide  (cytosol)
   Genes: none (spontaneous)

16. L-methionine-R-sulfoxide reductase (METSOXR2), EC 1.8.4.14
   L-methionine-R-sulfoxide + Reduced thioredoxin → H2O + L-Methionine + Oxidized thioredoxin  (cytosol)
   Genes: JX_bin_10_GM000219 or JX_bin_10_GM000474

17. Homoserine O-succinyltransferase (HSST), EC 2.3.1.46
   L-Homoserine + Succinyl-CoA → CoA + O-Succinyl-L-homoserine  (cytosol)
   Genes: JX_bin_10_GM000747

18. O-succinylhomoserine lyase (L-cysteine) (SHSL1), EC 2.5.1.48
   L-Cysteine + O-Succinyl-L-homoserine → L-Cystathionine + H+ + Succinate  (cytosol)
   Genes: JX_bin_10_GM000748

19. Cystathionine b-lyase (CYSTL), EC 4.4.1.8
   L-Cystathionine + H2O → L-Homocysteine + Ammonium + Pyruvate  (cytosol)
   Genes: JX_bin_10_GM000709